638302.3 (emmamglass/ProbioticsAndWomensHealth): Fatty acid biosynthesis
Organism: Centipeda flueggei ATCC 43531
32 reactions and 9 genes.
The model file names no subsystems; reactions are grouped by the subsystem or pathway that their identifiers have in BiGG, VMH, KEGG or MetaCyc, so a group may be only a fragment of its pathway.
Identifiers like selo:AXE86_00840 are KEGG genes, often of other species, which seem to stand in for this genome's matching genes.

reaction | equation | compartment | EC | gene rule | PMID
rxn31253_c: 2enoyl-acp reductase (c4:0) | Butyryl-ACP + NAD <=> But-2-enoyl-[acyl-carrier protein] + NADH + 2 H+ | cytosol | 1.3.1.9, 2.3.1.86 | selo:AXE86_00840 or sele:ADJ74_00505 | -
rxn31321_c: Crotonoyl-[Acyl-Carrier-Protein] Hydratase | (R)-3-Hydroxybutanoyl-[acyl-carrier protein] <=> H2O + But-2-enoyl-[acyl-carrier protein] | cytosol | 4.2.1.58 | sele:ADJ74_06215 | -
rxn31275_c: C-acyltransferase(decarboxylating, oxoacyl- and enoyl-reducing) | Myristoyl-ACP + NAD <=> (2E)-Tetradecenoyl-[acp] + NADH + 2 H+ | cytosol | 1.3.1.9, 2.3.1.86 | selo:AXE86_00840 or sele:ADJ74_00505 | -
rxn31326_c: Fatty-Acid Synthase | HMA <=> H2O + (2E)-Tetradecenoyl-[acp] | cytosol | 2.3.1.85, 2.3.1.86, 4.2.1.59 | sele:ADJ74_06215 | -
rxn25749_c: Trans Dodec-2-Enoyl-[Acp] Reductase | Dodecanoyl-ACP + NAD <=> (2E)-Dodecenoyl-[acp] + NADH + 2 H+ | cytosol | 1.3.1.9, 2.3.1.86 | selo:AXE86_00840 or sele:ADJ74_00505 | -
rxn31325_c: Fatty-Acid Synthase | D-3-Hydroxydodecanoyl-[acp] <=> H2O + (2E)-Dodecenoyl-[acp] | cytosol | 2.3.1.85, 2.3.1.86, 4.2.1.58 | sele:ADJ74_06215 | -
rxn31277_c: 2enoyl-acp reductase (c16:0) | hexadecanoyl-acp + NAD <=> (2E)-Hexadecenoyl-[acp] + NADH + H+ | cytosol | 1.3.1.9, 2.3.1.86 | selo:AXE86_00840 or sele:ADJ74_00505 | -
rxn31327_c: Fatty-Acid Synthase | R-3-hydroxypalmitoyl-acyl-carrierprotein- + 2 H+ <=> H2O + (2E)-Hexadecenoyl-[acp] | cytosol | 2.3.1.85, 2.3.1.86, 4.2.1.61 | sele:ADJ74_06215 | -
rxn25746_c: Trans Oct-2-Enoyl-[Acp] Reductase | Octanoyl-ACP + NAD <=> (2E)-Octenoyl-[acp] + NADH + H+ | cytosol | 1.3.1.9, 2.3.1.86 | selo:AXE86_00840 or sele:ADJ74_00505 | -
rxn31323_c: Fatty-Acid Synthase | (R)-3-Hydroxyoctanoyl-[acyl-carrier protein] <=> H2O + (2E)-Octenoyl-[acp] | cytosol | 2.3.1.85, 2.3.1.86, 4.2.1.58 | sele:ADJ74_06215 | -
rxn31272_c: 2enoyl-acp reductase (c10:0) | Decanoyl-ACP + NAD <=> (2E)-Decenoyl-[acp] + NADH + 2 H+ | cytosol | 1.3.1.9, 2.3.1.86 | selo:AXE86_00840 or sele:ADJ74_00505 | -
rxn31324_c: Fatty-Acid Synthase | (R)-3-Hydroxydecanoyl-[acyl-carrier protein] <=> H2O + H+ + (2E)-Decenoyl-[acp] | cytosol | 2.3.1.85, 2.3.1.86, 4.2.1.58 | sele:ADJ74_06215 | -
rxn25745_c: Trans Hex-2-Enoyl-[Acp]-Reductase | Hexanoyl-ACP + NAD <=> (2E)-Hexenoyl-[acp] + NADH + H+ | cytosol | 1.3.1.9, 2.3.1.86 | selo:AXE86_00840 or sele:ADJ74_00505 | -
rxn31322_c: Fatty-Acid Synthase | D-3-Hydroxyhexanoyl-[acp] <=> H2O + (2E)-Hexenoyl-[acp] | cytosol | 2.3.1.85, 2.3.1.86, 4.2.1.58 | sele:ADJ74_06215 | -
rxn38011_c: ACCOACr | ATP + Acetyl-CoA + H2CO3 => Malonyl-CoA + ADP + Phosphate + H+ | cytosol | 6.4.1.2 | hdl:HALDL1_12630 | -
rxn30156_c: FabD | H+ + Malonyl-CoA + ACP <=> CoA + Malonyl-acyl-carrierprotein- | cytosol | 2.3.1.39, 2.3.1.85, 2.3.1.86 | selo:AXE86_09765 | -
rxn38482_c: 3-oxo-hexanoyl-[acyl-carrier protein] synthase | Malonyl-acyl-carrierprotein- + Butyryl-ACP <=> CO2 + 3-Oxohexanoyl-[acp] + ACP | cytosol | 2.3.1.179, 2.3.1.180, 2.3.1.41 | sele:ADJ74_00480 | -
rxn38484_c: 3-Hydroxyhexanoyl-[Acyl-Carrier Protein] Reductase | NADP + D-3-Hydroxyhexanoyl-[acp] <=> 3-Oxohexanoyl-[acp] + NADPH | cytosol | 1.1.1.100, 2.3.1.85, 2.3.1.86 | sele:ADJ74_00495 or selo:AXE86_09055 | -
rxn31276_c: 3-oxoacyl-[acyl-carrier-protein] synthase | Myristoyl-ACP + Malonyl-acyl-carrierprotein- <=> CO2 + 3-oxohexadecanoyl-acp + ACP | cytosol | 2.3.1.179, 2.3.1.180, 2.3.1.41 | sele:ADJ74_00480 | -
rxn31257_c: (3R)-3-Hydroxypalmitoyl-[acyl-carrier-protein]:NADP+ oxidoreductase | NADP + 2 H+ + R-3-hydroxypalmitoyl-acyl-carrierprotein- <=> 3-oxohexadecanoyl-acp + NADPH | cytosol | 1.1.1.100, 2.3.1.85, 2.3.1.86 | sele:ADJ74_00495 or selo:AXE86_09055 | -
rxn38486_c: 3-oxo-decanoyl-[acyl-carrier protein] synthase | Octanoyl-ACP + Malonyl-acyl-carrierprotein- <=> CO2 + 3-oxodecanoyl-acp + ACP | cytosol | 2.3.1.179, 2.3.1.180, 2.3.1.41 | sele:ADJ74_00480 | -
rxn31255_c: (3R)-3-Hydroxydecanoyl-[acyl-carrier-protein]:NADP+ oxidoreductase | NADP + (R)-3-Hydroxydecanoyl-[acyl-carrier protein] <=> 3-oxodecanoyl-acp + NADPH + H+ | cytosol | 1.1.1.100, 2.3.1.85, 2.3.1.86 | sele:ADJ74_00495 or selo:AXE86_09055 | -
rxn38490_c: Beta-Ketoacyl-Acp Synthetase | Dodecanoyl-ACP + Malonyl-acyl-carrierprotein- <=> CO2 + 3-oxotetradecanoyl-acp + ACP | cytosol | 2.3.1.179, 2.3.1.180, 2.3.1.41 | sele:ADJ74_00480 | -
rxn38492_c: 3-Oxo-Meristoyl-[Acyl-Carrier Protein] Reductase | NADP + HMA <=> 3-oxotetradecanoyl-acp + NADPH | cytosol | 1.1.1.100, 2.3.1.85, 2.3.1.86 | sele:ADJ74_00495 or selo:AXE86_09055 | -
rxn38485_c: 3-oxo-octanoyl-[acyl-carrier protein] synthase | H+ + Hexanoyl-ACP + Malonyl-acyl-carrierprotein- <=> CO2 + 3-oxooctanoyl-acp + ACP | cytosol | 2.3.1.179, 2.3.1.180, 2.3.1.41 | sele:ADJ74_00480 | -
rxn31256_c: (3R)-3-Hydroxyoctanoyl-[acyl-carrier-protein]:NADP+ oxidoreductase | NADP + (R)-3-Hydroxyoctanoyl-[acyl-carrier protein] <=> 3-oxooctanoyl-acp + NADPH + H+ | cytosol | 1.1.1.100, 2.3.1.85, 2.3.1.86 | sele:ADJ74_00495 or selo:AXE86_09055 | -
rxn37965_c: Acetoacetyl-[Acyl-Carrier Protein] Synthase | Acetyl-ACP + Malonyl-acyl-carrierprotein- <=> CO2 + Acetoacetyl-ACP + ACP | cytosol | 2.3.1.179, 2.3.1.180, 2.3.1.41 | sele:ADJ74_00480 | -
rxn31254_c: (3R)-3-Hydroxybutanoyl-[acyl-carrier protein]:NADP+ oxidoreductase | NADP + (R)-3-Hydroxybutanoyl-[acyl-carrier protein] <=> Acetoacetyl-ACP + NADPH | cytosol | 1.1.1.100, 2.3.1.85, 2.3.1.86 | sele:ADJ74_00495 or selo:AXE86_09055 | -
rxn38487_c: 3-oxo-dodecanoyl-[acyl-carrier protein] synthase | Decanoyl-ACP + Malonyl-acyl-carrierprotein- <=> CO2 + 3-oxododecanoyl-acp + ACP | cytosol | 2.3.1.179, 2.3.1.180, 2.3.1.41 | sele:ADJ74_00480 | -
rxn38489_c: 3-Oxo-Dodecanoyl-[Acyl-Carrier Protein] Reductase | NADP + D-3-Hydroxydodecanoyl-[acp] <=> 3-oxododecanoyl-acp + NADPH | cytosol | 1.1.1.100, 2.3.1.85, 2.3.1.86 | sele:ADJ74_00495 or selo:AXE86_09055 | -
rxn30096_c: 3-Oxoacyl-[Acyl-Carrier-Protein] Synthase Homolog | H+ + hexadecanoyl-acp + Malonyl-acyl-carrierprotein- <=> 3-Oxostearoyl-[acp] + CO2 + ACP | cytosol | 2.3.1.-, 2.3.1.179, 2.3.1.41 | sele:ADJ74_00480 | -
rxn37337_c: Acyl-Coenzyme A Ligase | Palmitate + ATP + CoA => Palmitoyl-CoA + PPi + AMP + H+ | cytosol | 6.2.1.3 | fgo:C4N16_05650 | -